626522.3 (emmamglass/bacterialvaginosis_interactions), a genome-scale metabolic model of Alloprevotella tannerae ATCC 51259: subsystems with one or two reactions
The model file names no subsystems; reactions are grouped by the subsystem or pathway that their identifiers have in BiGG, VMH, KEGG or MetaCyc, so a group may be only a fragment of its pathway.
The model names genes by KEGG entries, such as alq:C7Y71_001070. These are probably homologs, not this organism's own genes.

superpathway of (Kdo)2-lipid A biosynthesis
1. D-Arabinose-5-Phosphate Aldose-Ketose-Isomerase, EC 5.3.1.13
   D-Ribulose5-phosphate ⇌ D-Arabinose5-phosphate  (cytosol)
   Genes: alq:C7Y71_001070

Taurine and hypotaurine metabolism
1. Acetyl-Coa:Phosphate Acetyltransferase, EC 2.3.1.8
   Acetyl-CoA + Phosphate ⇌ Acetylphosphate + CoA  (cytosol)
   Genes: peo:AS203_00185
2. Acetate Kinase (Ec:2.7.2.1), EC 2.7.2.15
   ATP + Acetate ⇌ ADP + Acetylphosphate  (cytosol)
   Genes: alq:C7Y71_011400

Butirosin and neomycin biosynthesis
1. FMN reductase, EC 1.5.1.-, 1.5.1.29, 1.5.1.38
   FMN + NADPH + H+ ⇌ FMNH2 + NADP  (cytosol)
   Genes: nei:BG910_08400 or ag:BAE07058 or alq:C7Y71_010890
2. FMNH2:NAD+ oxidoreductase, EC 1.5.1.-, 1.5.1.29, 1.5.1.39
   NAD + FMNH2 ⇌ NADH + FMN + H+  (cytosol)
   Genes: ag:BAE07058 or alq:C7Y71_010890

lactose degradation II
1. 3-Ketolactose Hydrolase, EC 3.2.1.23
   3-Ketolactose + H2O ⇌ beta-D-Glucose + 3-Keto-beta-D-galactose  (cytosol)
   Genes: alq:C7Y71_005080 or fls:GLV81_10835 or btho:Btheta7330_03323 or alus:STSP2_02529

Phenylpropanoid biosynthesis
1. S-Adenosyl-L-Methionine:Caffeoyl-Coa 3-O-Methyltransferase, EC 2.1.1.104
   5-Hydroxyferuloyl-CoA + S-Adenosyl-L-methionine ⇌ Sinapoyl-CoA + S-Adenosyl-homocysteine + H+  (cytosol)
   Genes: alq:C7Y71_006145

Limonene and pinene degradation
1. Perillyl-alcohol:NAD+ oxidoreductase, EC 1.1.1.144
   Perillyl alcohol + NAD ⇌ Perillaldehyde + NADH + H+  (cytosol)
   Genes: ag:AAC25032
2. 4-isopropenyl-7-methyloxepan-2-one lactonohydrolase, EC 3.1.1.83
   (4S,7R)-4-Isopropenyl-7-methyl-2-oxo-oxepanone + H2O → (3S)-6-Hydroxy-3-isopropenyl-heptanoate + H+  (cytosol)
   Genes: lmoi:VV02_08280

enterobacterial common antigen biosynthesis
1. Udp-N-Acetyl-D-Glucosamine:Undecaprenyl-Phosphate N-Acetyl-D-Glucosamine Phosphotransferase, EC 2.7.8.33
   UDP-N-acetylglucosamine + Undecaprenylphosphate ⇌ Undecaprenyl diphospho N-acetyl-glucosamine + UMP  (cytosol)
   Genes: bun:Bun01g_39630 or ffa:FFWV33_16615 or gur:Gura_3046

Aminobenzoate degradation
1. 4-Nitrophenylphosphatase, EC 3.1.3.1, 3.1.3.2, 3.1.3.41
   4-Nitrophenyl phosphate + H2O ⇌ PNP + Phosphate  (cytosol)
   Genes: halm:FCF25_07580
2. Acylamide aminohydrolase, EC 3.5.1.4
   Benzamide + H2O → Benzoate + NH3  (cytosol)
   Genes: lagg:B0E33_10030

Glycerolipid metabolism
1. Phosphatidylglycerol:Membrane-Derived-Oligosaccharide-D-Glucose Glycerophosphotransferase, EC 2.7.8.20
   Diglucosyl-diacylglycerol + Phosphatidylglycerol ⇌ Glycerophosphoglycoglycerolipid + 1,2-Diacyl-sn-glycerol  (cytosol)
   Genes: cohn:KCTCHS21_57100 or emar:D1013_12115 or hmn:HM131_02660
2. ATP:1,2-diacylglycerol 3-phosphotransferase, EC 2.7.1.107
   1,2-Diacyl-sn-glycerol + ATP ⇌ ADP + H+ + 1,2-diacyl-sn-glycerol 3-phosphate  (cytosol)
   Genes: poc:NCTC13071_01867

Glycosphingolipid biosynthesis - ganglio series
1. N-Acetyl-D-galactosaminyl-(N-acetylneuraminyl)-D-galactosyl-D- glucosylceramide N-acetylhexosaminohydrolase, EC 3.2.1.52
   GM2 + H2O ⇌ N-Acetyl-beta-D-galactosamine + GM3  (cytosol)
   Genes: stv:V470_10735 or pje:CRM71_02445 or gdj:Gdia_1396

Arachidonic acid metabolism
1. Glutathione: 15-HPETE oxidoreductase, EC 1.11.1.9
   2 GSH + 15(S)-HPETE → Oxidized glutathione + 15(S)-HETE + H2O  (cytosol)
   Genes: bhf:C3V43_06810
2. Glutathione: 5-HPETE oxidoreductase, EC 1.11.1.9
   5(S)-HPETE + 2 GSH → 5-HETE + H2O + Oxidized glutathione  (cytosol)
   Genes: bhf:C3V43_06810

molybdenum cofactor biosynthesis
1. Adenylyl-Molybdopterin:Molybdate Molybdate Transferase (Amp-Forming), EC 2.10.1.1
   Molybdate + 5'-O-{[({[(5aR,8R,9aR)-2-amino-4-oxo-6-sulfanyl-7-sulfido-3,5,5a,8,9a,10-hexahydro-4H-pyrano[3,2-g]pteridin-8-yl]methoxy}phosphinato)oxy]phosphinato}adenosine + H+ ⇌ Mo-molybdopterin + H2O + AMP  (cytosol)
   Genes: iva:Isova_2221 or aai:AARI_04680

Tyrosine metabolism
1. 3-Fumarylpyruvate Fumarylhydrolase, EC 3.7.1.-, 3.7.1.20, 3.7.1.5
   3-Fumarylpyruvate + H2O → Pyruvate + H+ + Fumarate  (cytosol)
   Genes: bun:Bun01g_01550

Kdo transfer to lipid IVA III (Chlamydia)
1. Cmp-3-Deoxy-D-Manno-Oct-2-Ulosonate:(Kdo)2-Lipid Iva 3-Deoxy-D-Manno-Oct-2-Ulosonate Transferase [(2->8) Glycosidic Bond-Forming], EC 2.4.99.14
   CMP-KDO + kdo2-lipid iva ⇌ Kdo3-lipid IVA + CMP + H+  (cytosol)
   Genes: hhl:Halha_2401 or alq:C7Y71_007010

Biosynthesis of unsaturated fatty acids
1. rxn07573, EC 1.1.1.-
   3-Oxostearoyl-CoA + NADPH + H+ ⇌ 3-Hydroxystearoyl-CoA + NADP  (cytosol)
   Genes: alq:C7Y71_010220 or dwd:DSCW_59070

Fluorobenzoate degradation
1. 5-fluoromuconolactone lactonohydrolase, EC 3.1.1.45
   5-Fluoromuconolactone + H2O ⇌ F- + 2 H+ + Maleylacetate  (cytosol)
   Genes: mtai:Mtai_v1c03880 or thc:TCCBUS3UF1_17280
2. 4-fluoromuconolactone lactonohydrolase, EC 3.1.1.45
   4-Fluoromuconolactone + H2O ⇌ 2 H+ + F- + Maleylacetate  (cytosol)
   Genes: mtai:Mtai_v1c03880 or thc:TCCBUS3UF1_17280

Sulfur metabolism
1. 3'-Phospho-5'-Adenylyl Sulfate 3'-Phosphohydrolase, EC 3.1.3.7
   H2O + 3-phosphoadenylylsulfate → Phosphate + APS  (cytosol)
   Genes: pru:PRU_0302 or bcae:A4V03_06630
2. alkanesulfonate, reduced-FMN:oxygen oxidoreductase, EC 1.14.14.5
   Alkanesulfonate + O2 + FMNH2 ⇌ Sulfite + RCHO + H2O + FMN  (cytosol)
   Genes: pam:PANA_1376

pyruvate fermentation to acetate and lactate I
1. Pyruvate Dehydrogenase, EC 1.2.1.-, 1.2.1.M10, 1.2.4.1
   NAD + CoA + Pyruvate ⇌ NADH + CO2 + Acetyl-CoA  (cytosol)
   Genes: alq:C7Y71_001015

superpathway of cytosolic glycolysis (plants), pyruvate dehydrogenase and TCA cycle
1. 2-Oxoglutarate dehydrogenase complex, EC 1.2.1.M9, 1.2.4.2, 1.8.1.4
   NAD + CoA + 2-Oxoglutarate ⇌ NADH + CO2 + Succinyl-CoA  (cytosol)
   Genes: alq:C7Y71_001015

dTDP-3-acetamido-alpha-D-fucose biosynthesis
1. Dtdp-3-Amino-3,6-Dideoxy-Alpha-D-Galactopyranose:2-Oxoglutarate Aminotransferase, EC 2.6.1.90
   dTDP-3-amino-3,6-dideoxy-alpha-D-galactopyranose + 2-Oxoglutarate ⇌ TDP-3-keto-6-deoxy--alphaD-galactose + L-Glutamate  (cytosol)
   Genes: ag:AAS55722
2. Dtdp-4-Dehydro-6-Deoxy-Alpha-D-Glucopyranose:Dtdp-3-Dehydro-6-Deoxy-Alpha-D-Galactopyranose Isomerase, EC 5.3.2.3
   dTDP-4-oxo-6-deoxy-D-glucose ⇌ TDP-3-keto-6-deoxy--alphaD-galactose  (cytosol)
   Genes: ag:AAS55720

D-Alanine metabolism
1. ALAR, EC 5.1.1.1
   L-Alanine ⇌ D-Alanine  (cytosol)
   Genes: aps:CFPG_122
2. ALAALAr, EC 6.3.2.4
   ATP + 2 D-Alanine → ADP + Phosphate + H+ + Ala-Ala  (cytosol)
   Genes: alq:C7Y71_010430

Styrene degradation
1. Acrylamidase, EC 3.5.1.4
   Acrylamide + H2O → Acrylate + NH3  (cytosol)
   Genes: lagg:B0E33_10030

Tryptophan metabolism
1. Indole Acetamide Hydrolase, EC 3.5.1.4
   Indole-3-acetamide + H2O → Indoleacetate + NH3  (cytosol)
   Genes: lagg:B0E33_10030
2. L-Tryptophan Indole-Lyase (Deaminating; Pyruvate-Forming), EC 4.1.99.1
   L-Tryptophan + H2O ⇌ indol + NH3 + Pyruvate  (cytosol)

N-Glycan biosynthesis
1. GDPmannose:dolichyl-phosphate O-beta-D-mannosyltransferase, EC 2.4.1.83
   Dolichyl phosphate + H+ + GDP-mannose ⇌ Dolichyl phosphate D-mannose + GDP  (cytosol)
   Genes: mag:amb1082 or afo:Afer_0864 or alq:C7Y71_011530 or tpie:A7C91_05640

Inositol phosphate metabolism
1. Scyllo-Inositol:Nad+ Oxidoreductase, EC 1.1.1.-, 1.1.1.370
   scyllo-Inositol + NAD ⇌ 2-Inosose + NADH + H+  (cytosol)
   Genes: psac:PSM36_1243
2. Myo-Inositol-Hexaphosphate 3-Phosphohydrolase, EC 3.1.3.62, 3.1.3.8
   Phytate + H2O ⇌ Inositol 1,2,4,5,6-pentakisphosphate + Phosphate  (cytosol)
   Genes: csg:Cylst_0653

cyanate degradation
1. Carbonic acid hydro-lyase, EC 4.2.1.1
   H+ + H2CO3 ⇌ H2O + CO2  (cytosol)
   Genes: alg:AQULUS_11450

Biosynthesis of ansamycins
1. 1-deoxy-1-imino-D-erythrose 4-phosphate synthase, EC 2.2.1.1
   Aminofructose 6-phosphate + ribose-5-phosphate ⇌ Iminoerythrose 4-phosphate + Sedoheptulose7-phosphate  (cytosol)
   Genes: alq:C7Y71_000810

Carbon fixation in photosynthetic organisms
1. Transketolase, Putative, EC 2.2.1.1
   D-fructose-6-phosphate + Glyceraldehyde3-phosphate ⇌ D-Erythrose4-phosphate + D-Xylulose5-phosphate  (cytosol)
   Genes: alq:C7Y71_000810
2. Sedoheptulose 1,7-Bisphosphate D-Glyceraldehyde-3-Phosphate-Lyase, EC 4.1.2.-, 4.1.2.13
   Glycerone-phosphate + D-Erythrose4-phosphate ⇌ Sedoheptulose 1,7-bisphosphate  (cytosol)
   Genes: peo:AS203_01630

Polycyclic aromatic hydrocarbon degradation
1. Cis-4,5-Dihydroxycyclohexa-1(6),2-Diene-1,2-Dicarboxylate:Nad+ Oxidoreductase, EC 1.3.1.64
   Phthalate-4,5-cis-dihydrodiol + NAD → 4,5-Dihydroxyphthalate + NADH + H+  (cytosol)
   Genes: chri:DK842_14610

Chloroalkane and chloroalkene degradation
1. Reduced Ferredoxin:Acetylene Oxidoreductase (Atp-Hydrolysing), EC 1.18.6.1
   Ethyne + H2O + ATP + H+ + Reducedferredoxin ⇌ Ethylene + ADP + Phosphate + Oxidizedferredoxin  (cytosol)
   Genes: mvn:Mevan_1152

Caprolactam degradation
1. epsilon-Caprolactone lactonohydrolase, EC 3.1.1.-, 3.1.1.17
   2-Oxepanone + H2O → 6-Hydroxyhexanoate + H+  (cytosol)
   Genes: lmoi:VV02_08280

superpathway of seleno-compound metabolism
1. O3-Acetyl-L-serine acetate-lyase (adding hydrogen sulfide), EC 2.5.1.47
   O-Acetyl-L-serine + Selenide ⇌ Selenocysteine + Acetate  (cytosol)
   Genes: pfla:Pflav_073950

citrate lyase activation
1. Atp:3'-Dephospho-Coa 5-Triphosphoribosyltransferase, EC 2.4.2.52, 2.7.8.25
   ATP + Dephospho-CoA ⇌ 2'-(5''-triphosphoribosyl)-3'-dephospho-CoA + Adenine  (cytosol)
   Genes: sult:FA592_03135

poly(ribitol phosphate) wall teichoic acid biosynthesis I (B. subtilis)
1. Udp-N-Acetyl-D-Mannosamine:N-Acetyl-Beta-D-Glucosaminyldiphosphoundecaprenol Beta-1,4-N-Acetylmannosaminyltransferase, EC 2.4.1.187
   UDP-N-acetyl-D-mannosamine + Undecaprenyl diphospho N-acetyl-glucosamine ⇌ N-Acetyl-beta-D-mannosaminyl-1,4-N-acetyl-D- glucosaminyldiphosphoundecaprenol + UDP  (cytosol)

canavanine degradation
1. RXN-34, EC 3.5.3.1
   Canavanine + H2O ⇌ Canaline + H+ + Urea  (cytosol)

1D-myo-inositol hexakisphosphate biosynthesis III (Spirodela polyrrhiza)
1. Myo-Inositol 1-Kinase, EC 2.7.1.64
   L-Inositol + ATP ⇌ ADP + H+ + Inositol 3-phosphate  (cytosol)

canavanine biosynthesis
1. RXN-25
   Canaline + 3 H+ → NH3 + L-Homoserine  (cytosol)

L-methionine biosynthesis IV (archaea)
1. rxn41427_c, EC 2.8.1.m
   3 H+ + H2S + L-Aspartate4-semialdehyde + 2 Reduced-ferredoxins ⇌ H2O + Homocysteine + 2 Oxidized-ferredoxins  (cytosol)

fructoselysine and psicoselysine degradation
1. rxn11510, EC 2.7.1.-, 2.7.1.218
   ATP + fructoselysine ⇌ Fructoselysine 6-phosphate + ADP + H+  (cytosol)

zwittermicin A biosynthesis
1. rxn43399_c, EC 2.7.1.bm
   ATP + L-Serine ⇌ ADP + H+ + phosphoserine  (cytosol)

1,3-propanediol biosynthesis (engineered)
1. D-glucose transport in via proton symport (periplasm)
   D-Glucose [extracellular] + H+ [extracellular] ⇌ D-Glucose [cytosol] + H+ [cytosol]

assimilatory sulfate reduction II
1. SULFITE-REDUCTASE-FERREDOXIN-RXN, EC 1.8.7.1
   3 H2O + H2S + 6 Oxidized-ferredoxins ⇌ 6 H+ + Sulfite + 6 Reduced-ferredoxins  (cytosol)